C_symbiosum (DriesClose/Validation-PaRMMoSaHN): thymine degradation
Organism: an organism or community that the file does not name
11 reactions and 9 genes.

1. 5,6-Dihydrouracil:NADP+ oxidoreductase, EC 1.3.1.2
   NADP + Hydrouracil ⇌ H+ + NADPH + Uracil  (cytosol)
   Genes: NOEMGP_22230
   KEGG R00978; MetaNetX MNXR97814

2. 5,6-Dihydrothymine:NADP+ oxidoreductase, EC 1.3.1.2
   NADP + Dihydrothymine ⇌ H+ + NADPH + Thymine  (cytosol)
   Genes: NOEMGP_22230
   MetaNetX MNXR97815

3. 5,6-Dihydrouracil amidohydrolase, EC 3.5.2.2
   H2O + Hydrouracil → H+ + 3-Ureidopropanoate  (cytosol)
   Genes: NOEMGP_13395 or NOEMGP_15940 or NOEMGP_21255
   KEGG R02269; MetaNetX MNXR97432

4. N-Carbamoyl-beta-alanine amidohydrolase, EC 3.5.1.6
   H2O + 2 H+ + 3-Ureidopropanoate → CO2 + NH3 + beta-Alanine  (cytosol)
   Genes: NOEMGP_07675 or NOEMGP_07805 or NOEMGP_15945 or NOEMGP_17405 or NOEMGP_21270
   KEGG R00905; MetaNetX MNXR96347

5. 5,6-Dihydrothymine amidohydrolase, EC 3.5.2.2
   H2O + Dihydrothymine ⇌ H+ + 3-Ureidoisobutyrate  (cytosol)
   Genes: NOEMGP_13395 or NOEMGP_15940 or NOEMGP_21255

6. 3-Ureidoisobutyrate amidohydrolase, EC 3.5.1.6
   H2O + 2 H+ + 3-Ureidoisobutyrate → CO2 + NH3 + 3-Aminoisobutanoate  (cytosol)
   Genes: NOEMGP_07675 or NOEMGP_07805 or NOEMGP_15945 or NOEMGP_17405 or NOEMGP_21270

7. 3-Ureidoisobutyrate amidohydrolase, EC 3.5.1.6
   H2O + 2 H+ + 3-Ureidoisobutyrate → CO2 + NH3 + D-3-Amino-isobutanoate  (cytosol)
   Genes: NOEMGP_07675 or NOEMGP_07805 or NOEMGP_15945 or NOEMGP_17405 or NOEMGP_21270

8. 3-Ureidoisobutyrate amidohydrolase, EC 3.5.1.6
   H2O + 2 H+ + 3-Ureidoisobutyrate → CO2 + NH3 + L-3-Amino-isobutyrate  (cytosol)
   Genes: NOEMGP_07675 or NOEMGP_07805 or NOEMGP_15945 or NOEMGP_17405 or NOEMGP_21270

9. 5,6-dihydro-5-fluorouracil:NADP+ 5-oxidoreductase, EC 1.3.1.2
   H+ + NADPH + 5-FU ⇌ NADP + 5-Fluorodihydrouracil  (cytosol)
   Genes: NOEMGP_22230
   KEGG R08226; MetaNetX MNXR95070

10. 5,6-dihydro-5-fluorouracil amidohydrolase, EC 3.5.2.2
   H2O + 5-Fluorodihydrouracil ⇌ H+ + 2-Fluoro-3-ureidopropionic acid  (cytosol)
   Genes: NOEMGP_13395 or NOEMGP_15940 or NOEMGP_21255
   KEGG R08227; MetaNetX MNXR95055

11. alpha-fluoro-beta-ureidopropionic acid amidohydrolase, EC 3.5.1.6
   H2O + 2 H+ + 2-Fluoro-3-ureidopropionic acid → CO2 + NH3 + alpha-Fluoro-beta-alanine  (cytosol)
   Genes: NOEMGP_07675 or NOEMGP_07805 or NOEMGP_15945 or NOEMGP_17405 or NOEMGP_21270
   KEGG R08228; MetaNetX MNXR95504